# Sulfur cycle - Haemophilus influenzae F3031 (nontypeable)
KEGG pathway hif01320
Organism: Haemophilus influenzae F3031 (nontypeable) (Prokaryotes > Bacteria > other Gammaproteobacteria > Haemophilus)
The steps and any description are KEGG's general ones. This genome's genes are matched to them by orthology.
Class: Pathway map

Reactions:
Hydrogen sulfide => L-Cysteine. O-Acetyl-L-serine + Hydrogen sulfide <=> L-Cysteine + Acetate (R00897, EC 2.5.1.47). Catalysed by cysteine synthase: HIBPF_11650.

Modules complete in this genome:
Cysteine biosynthesis, serine => cysteine (M00021)
